Nucleotide Salvage Pathway in Pirellula staleyi DSM 6068
Subsystem of EMBL GEMs Pirellula staleyi DSM 6068, a genome-scale metabolic model of Pirellula staleyi DSM 6068. It holds 91 reactions and 50 genes.
The model file names no subsystems; reactions are grouped by the subsystem or pathway that their identifiers have in BiGG, VMH, KEGG or MetaCyc, so a group may be only a fragment of its pathway.

1. Adenylate kinase (ADK1), EC 2.7.4.3
   AMP + ATP ⇌ 2 ADP  (cytosol)
   Genes: WP_012911552.1

2. Adentylate kinase (GTP) (ADK3), EC 2.7.4.4
   AMP + GTP ⇌ ADP + GDP  (cytosol)
   Genes: WP_012911552.1

3. Adenylate cyclase (ADNCYC), EC 4.6.1.1
   ATP → CAMP + Diphosphate  (cytosol)
   Genes: WP_012909119.1 or WP_012909553.1 or WP_012912926.1

4. 3',5'-cyclic-nucleotide phosphodiesterase (PDE1), EC 3.1.4.53
   CAMP + H2O → AMP + H+  (cytosol)
   Genes: WP_012910141.1 or WP_012913178.1 or WP_012913431.1

5. ADPribose diphosphatase (ADPRDP), EC 3.6.1.13
   ADPribose + H2O → AMP + 2 H+ + Alpha-D-Ribose 5-phosphate  (cytosol)
   Genes: WP_012910519.1 or WP_012912038.1

6. Ap4A synthetase (AP4AS), EC 2.7.7
   2 ATP + H+ → P1,P4-Bis(5'-adenosyl) tetraphosphate + Diphosphate  (cytosol)
   Genes: WP_012909598.1

7. Ap4A hydrolase (AP4AH), EC 3.6.1.41
   P1,P4-Bis(5'-adenosyl) tetraphosphate + H2O → 2 ADP + 2 H+  (cytosol)
   Genes: WP_012913204.1

8. ATP amine hydrolysis (spontaneous) (ATPHs), EC 3.5.4.18
   ATP + H+ + H2O → ITP + Ammonium  (cytosol)
   Genes: none (spontaneous)

9. Adentylate kinase (ITP) (ADK4)
   AMP + ITP ⇌ ADP + IDP  (cytosol)
   Genes: WP_012911552.1

10. Nucleoside-triphosphatase (ITP) (NTP10), EC 3.6.1.5
   H2O + ITP → H+ + IDP + Phosphate  (cytosol)
   Genes: WP_012911894.1

11. Nucleoside triphosphate pyrophosphorylase (itp) (NTPP9), EC 3.6.1.8
   H2O + ITP → H+ + IMP + Diphosphate  (cytosol)
   Genes: WP_012911016.1

12. 5'-nucleotidase (IMP) (NTD11), EC 3.1.3.5
   H2O + IMP → Inosine + Phosphate  (cytosol)
   Genes: WP_012911743.1

13. Inosine hydrolase (INSH), EC 3.2.2.8
   H2O + Inosine → Hypoxanthine + D-Ribose  (cytosol)
   Genes: WP_012913221.1

14. Hypoxanthine dehydrogenase (HXAND), EC 1.17.1.4
   H2O + Hypoxanthine + Nicotinamide adenine dinucleotide → H+ + Nicotinamide adenine dinucleotide - reduced + Xanthine  (cytosol)
   Genes: WP_012912714.1

15. Purine-nucleoside phosphorylase (Xanthosine) (PUNP7), EC 2.4.2.1
   Phosphate + Xanthosine ⇌ Alpha-D-Ribose 1-phosphate + Xanthine  (cytosol)
   Genes: WP_044181992.1

16. Purine-nucleoside phosphorylase (Adenosine) (PUNP1), EC 2.4.2.1
   Adenosine + Phosphate ⇌ Adenine + Alpha-D-Ribose 1-phosphate  (cytosol)
   Genes: WP_044181992.1

17. Adenine phosphoribosyltransferase (ADPT), EC 2.4.2.8
   Adenine + 5-Phospho-alpha-D-ribose 1-diphosphate → AMP + Diphosphate  (cytosol)
   Genes: WP_012912535.1

18. Purine-nucleoside phosphorylase (Deoxyadenosine) (PUNP2), EC 2.4.2.1
   Deoxyadenosine + Phosphate ⇌ 2-Deoxy-D-ribose 1-phosphate + Adenine  (cytosol)
   Genes: WP_044181992.1

19. Deoxyuridine phosphorylase (DURIPP), EC 2.4.2.4
   Deoxyuridine + Phosphate ⇌ 2-Deoxy-D-ribose 1-phosphate + Uracil  (cytosol)
   Genes: WP_012909615.1 or WP_044181992.1

20. Purine-nucleoside phosphorylase (Deoxyguanosine) (PUNP4), EC 2.4.2.4
   Deoxyguanosine + Phosphate ⇌ 2-Deoxy-D-ribose 1-phosphate + Guanine  (cytosol)
   Genes: WP_044181992.1

21. Purine-nucleoside phosphorylase (Deoxyinosine) (PUNP6), EC 2.4.2.4
   Deoxyinosine + Phosphate ⇌ 2-Deoxy-D-ribose 1-phosphate + Hypoxanthine  (cytosol)
   Genes: WP_044181992.1

22. Thymidine phosphorylase (TMDPP), EC 2.4.2.4
   Phosphate + Thymidine ⇌ 2-Deoxy-D-ribose 1-phosphate + Thymine  (cytosol)
   Genes: WP_012909615.1

23. Hypoxanthine phosphoribosyltransferase (Hypoxanthine) (HXPRT), EC 2.4.2.8
   Hypoxanthine + 5-Phospho-alpha-D-ribose 1-diphosphate → IMP + Diphosphate  (cytosol)
   Genes: WP_012910580.1

24. Purine-nucleoside phosphorylase (Inosine) (PUNP5), EC 2.4.2.15
   Inosine + Phosphate ⇌ Hypoxanthine + Alpha-D-Ribose 1-phosphate  (cytosol)
   Genes: WP_044181992.1

25. Purine-nucleoside phosphorylase (Guanosine) (PUNP3), EC 2.4.2.15
   Guanosine + Phosphate ⇌ Guanine + Alpha-D-Ribose 1-phosphate  (cytosol)
   Genes: WP_044181992.1

26. Guanine deaminase (GUAD), EC 3.5.4.3
   Guanine + H+ + H2O → Ammonium + Xanthine  (cytosol)
   Genes: WP_012910720.1

27. Xanthine dehydrogenase (XAND), EC 1.17.1.4
   H2O + Nicotinamide adenine dinucleotide + Xanthine → H+ + Nicotinamide adenine dinucleotide - reduced + Urate  (cytosol)
   Genes: WP_012912714.1

28. Guanine phosphoribosyltransferase (GUAPRT), EC 2.4.2.8
   Guanine + 5-Phospho-alpha-D-ribose 1-diphosphate → GMP + Diphosphate  (cytosol)
   Genes: WP_012910580.1 or WP_012912535.1

29. Guanylate kinase (GMP:ATP) (GK1), EC 2.7.4.8
   ATP + GMP ⇌ ADP + GDP  (cytosol)
   Genes: WP_012912051.1

30. 5'-nucleotidase (GMP) (NTD9), EC 3.1.3.5
   GMP + H2O → Guanosine + Phosphate  (cytosol)
   Genes: WP_012911743.1

31. Pyrimidine-nucleoside phosphorylase (uracil) (PYNP2r), EC 2.4.2.3
   Phosphate + Uridine ⇌ Alpha-D-Ribose 1-phosphate + Uracil  (cytosol)
   Genes: WP_012909615.1

32. Uracil phosphoribosyltransferase (UPPRT), EC 2.4.2.9
   5-Phospho-alpha-D-ribose 1-diphosphate + Uracil → Diphosphate + UMP  (cytosol)
   Genes: WP_012908972.1

33. 5'-nucleotidase (UMP) (NTD2), EC 3.1.3.5
   H2O + UMP → Phosphate + Uridine  (cytosol)
   Genes: WP_012911743.1

34. UMP kinase (UMPK), EC 2.7.4.4
   ATP + UMP ⇌ ADP + UDP  (cytosol)
   Genes: WP_012909904.1 or WP_012912528.1

35. Cytosine deaminase (CSND), EC 3.5.4.1
   Cytosine + H+ + H2O → Ammonium + Uracil  (cytosol)
   Genes: WP_012909493.1

36. Cytidylate kinase (CMP) (CYTK1), EC 2.7.4.25
   ATP + CMP ⇌ ADP + CDP  (cytosol)
   Genes: WP_012909904.1 or WP_012912528.1

37. Nucleoside-diphosphate kinase (ATP:CDP) (NDPK3), EC 2.7.4.6
   ATP + CDP ⇌ ADP + CTP  (cytosol)
   Genes: WP_012909474.1

38. Nucleoside-triphosphatase (CTP) (NTP5), EC 3.6.1.5
   CTP + H2O → CDP + H+ + Phosphate  (cytosol)
   Genes: WP_012911894.1

39. Pyruvate kinase(4) (PYK4), EC 2.7.1.40
   CDP + H+ + Phosphoenolpyruvate → CTP + Pyruvate  (cytosol)
   Genes: WP_012913276.1

40. Ribonucleoside triphosphate reductase  CTP (RNTR3), EC 1.17.4.2
   CTP + Reduced thioredoxin → DCTP + H2O + Oxidized thioredoxin  (cytosol)
   Genes: WP_081441391.1 or WP_081441447.1

41. DCTP deaminase (DCTPD), EC 3.5.4.13
   DCTP + H+ + H2O → DUTP + Ammonium  (cytosol)
   Genes: WP_012912607.1

42. Nucleoside-diphosphate kinase (ATP:dUDP) (NDPK6), EC 2.7.4.6
   ATP + DUDP ⇌ ADP + DUTP  (cytosol)
   Genes: WP_012909474.1

43. Nucleoside-diphosphate kinase (ATP:dCDP) (NDPK7), EC 2.7.4.6
   ATP + DCDP ⇌ ADP + DCTP  (cytosol)
   Genes: WP_012909474.1

44. Ribonucleoside-diphosphate reductase (CDP) (RNDR3), EC 1.17.4.1
   CDP + Reduced thioredoxin → DCDP + H2O + Oxidized thioredoxin  (cytosol)
   Genes: WP_012909532.1 or WP_012910521.1 or (WP_012910220.1 and WP_012910221.1)

45. Cytidylate kinase (dCMP) (CYTK2), EC 2.7.4.25
   ATP + DCMP ⇌ ADP + DCDP  (cytosol)
   Genes: WP_012909904.1 or WP_012912528.1

46. Deoxyadenylate kinase (DADK), EC 2.7.4.3
   ATP + DAMP ⇌ ADP + DADP  (cytosol)
   Genes: WP_012911552.1

47. Nucleoside-diphosphate kinase (ATP:dADP) (NDPK8), EC 2.7.4.6
   ATP + DADP ⇌ ADP + DATP  (cytosol)
   Genes: WP_012909474.1

48. DATP amine hydrolysis (spontaneous) (DATPHs)
   DATP + H+ + H2O → DITP + Ammonium  (cytosol)
   Genes: none (spontaneous)

49. Nucleoside triphosphate pyrophosphorylase (ditp) (NTPP10), EC 3.6.1.66
   DITP + H2O → DIMP + H+ + Diphosphate  (cytosol)
   Genes: WP_012911016.1

50. 5'-nucleotidase (dIMP) (NTD12)
   DIMP + H2O → Deoxyinosine + Phosphate  (cytosol)
   Genes: WP_012911743.1

51. Diguanylate cyclase (DGUNC)
   2 GTP → 2 Diphosphate + Cyclic diguanosine monophosphate  (cytosol)
   Genes: WP_012909033.1 or WP_012909441.1 or WP_012909859.1 or WP_012910594.1 or WP_012912303.1 or WP_012913178.1

52. GTP amine hydrolysis (spontaneous) (GTPHs)
   GTP + H+ + H2O → Ammonium + XTP  (cytosol)
   Genes: none (spontaneous)

53. Nucleoside triphosphate pyrophosphorylase (xtp) (NTPP11), EC 3.6.1.66
   H2O + XTP → H+ + Diphosphate + Xanthosine 5'-phosphate  (cytosol)
   Genes: WP_012911016.1

54. 5'-nucleotidase (XMP) (NTD10), EC 3.1.3.5
   H2O + Xanthosine 5'-phosphate → Phosphate + Xanthosine  (cytosol)
   Genes: WP_012911743.1

55. Xanthosine hydrolase (XTSNH), EC 3.2.2.1
   H2O + Xanthosine → D-Ribose + Xanthine  (cytosol)
   Genes: WP_012913221.1

56. Guanylate cyclase (GUACYC), EC 4.6.1.2
   GTP → 3',5'-Cyclic GMP + Diphosphate  (cytosol)
   Genes: WP_012912926.1

57. 3',5'-cyclic-nucleotide phosphodiesterase (PDE4), EC 3.1.4.35
   3',5'-Cyclic GMP + H2O → GMP + H+  (cytosol)
   Genes: WP_012910141.1 or WP_012913178.1

58. Linear diguanylate phosphodiesterase (LDGUNPD)
   H2O + 5-Phosphoguanylyl(3->5)guanosine → 2 GMP + H+  (cytosol)

59. Nucleoside-diphosphate kinase (ATP:GDP) (NDPK1), EC 2.7.4.6
   ATP + GDP ⇌ ADP + GTP  (cytosol)
   Genes: WP_012909474.1

60. Nucleoside-diphosphate kinase (ATP:UDP) (NDPK2), EC 2.7.4.6
   ATP + UDP ⇌ ADP + UTP  (cytosol)
   Genes: WP_012909474.1

61. Ribonucleoside triphosphate reductase  UTP (RNTR4), EC 1.17.4.2
   Reduced thioredoxin + UTP → DUTP + H2O + Oxidized thioredoxin  (cytosol)
   Genes: WP_081441391.1 or WP_081441447.1

62. Nicotinate-nucleotide adenylyltransferase (NNATr), EC 2.7.7.18
   ATP + H+ + Nicotinate D-ribonucleotide ⇌ Deamino-NAD+ + Diphosphate  (cytosol)
   Genes: WP_012912677.1

63. 5'-nucleotidase (dUMP) (NTD1), EC 3.1.3.89
   DUMP + H2O → Deoxyuridine + Phosphate  (cytosol)
   Genes: WP_012911743.1

64. 5'-nucleotidase (dCMP) (NTD3), EC 3.1.3.89
   DCMP + H2O → Deoxycytidine + Phosphate  (cytosol)
   Genes: WP_012911743.1

65. Deoxycytidine deaminase (DCYTD), EC 3.5.4.5
   Deoxycytidine + H+ + H2O → Deoxyuridine + Ammonium  (cytosol)
   Genes: WP_012908970.1

66. 5'-nucleotidase (CMP) (NTD4), EC 3.1.3.91
   CMP + H2O → Cytidine + Phosphate  (cytosol)
   Genes: WP_012911743.1 or WP_012912865.1

67. Cytidine deaminase (CYTD), EC 3.5.4.5
   Cytidine + H+ + H2O → Ammonium + Uridine  (cytosol)
   Genes: WP_012908970.1

68. 5'-nucleotidase (dAMP) (NTD6), EC 3.1.3.89
   DAMP + H2O → Deoxyadenosine + Phosphate  (cytosol)
   Genes: WP_012911743.1

69. 5'-nucleotidase (AMP) (NTD7), EC 3.1.3.5
   AMP + H2O → Adenosine + Phosphate  (cytosol)
   Genes: WP_012911743.1 or WP_012912865.1

70. Adenosine kinase (ADNK1), EC 2.7.1.74
   Adenosine + ATP → ADP + AMP + H+  (cytosol)
   Genes: WP_012911552.1 or WP_012912708.1

71. Nucleoside-triphosphatase (GTP) (NTP3), EC 3.6.5.6
   GTP + H2O → GDP + H+ + Phosphate  (cytosol)
   Genes: WP_012911894.1

72. Nucleoside triphosphate pyrophosphorylase (gtp) (NTPP2), EC 3.6.1.8
   GTP + H2O → GMP + H+ + Diphosphate  (cytosol)
   Genes: WP_012911385.1

73. Nucleoside triphosphate tripolyhydrolase (NTPTP2)
   GTP + H2O → Guanosine + Inorganic triphosphate  (cytosol)
   Genes: WP_012912849.1

74. Pyruvate kinase(2) (PYK2), EC 2.7.1.40
   H+ + Phosphoenolpyruvate + UDP → Pyruvate + UTP  (cytosol)
   Genes: WP_012913276.1

75. Pyruvate kinase(3) (PYK3), EC 2.7.1.40
   GDP + H+ + Phosphoenolpyruvate → GTP + Pyruvate  (cytosol)
   Genes: WP_012913276.1

76. Ribonucleoside-diphosphate reductase (ADP) (RNDR1), EC 1.17.4.1
   ADP + Reduced thioredoxin → DADP + H2O + Oxidized thioredoxin  (cytosol)
   Genes: WP_012909532.1 or WP_012910521.1 or (WP_012910220.1 and WP_012910221.1)

77. Ribonucleoside-diphosphate reductase (GDP) (RNDR2), EC 1.17.4.1
   GDP + Reduced thioredoxin → DGDP + H2O + Oxidized thioredoxin  (cytosol)
   Genes: WP_012909532.1 or WP_012910521.1 or (WP_012910220.1 and WP_012910221.1)

78. Deoxyguanylate kinase (dGMP:ATP) (DGK1), EC 2.7.4.8
   ATP + DGMP ⇌ ADP + DGDP  (cytosol)
   Genes: WP_012912051.1

79. Nucleoside-diphosphate kinase (ATP:dGDP) (NDPK5), EC 2.7.4.6
   ATP + DGDP ⇌ ADP + DGTP  (cytosol)
   Genes: WP_012909474.1

80. Nucleoside triphosphate pyrophosphorylase (dgtp) (NTPP1), EC 3.6.1.19
   DGTP + H2O → DGMP + H+ + Diphosphate  (cytosol)
   Genes: WP_012911385.1

81. 5'-nucleotidase (dGMP) (NTD8), EC 3.1.3.89
   DGMP + H2O → Deoxyguanosine + Phosphate  (cytosol)
   Genes: WP_012911743.1

82. Nucleoside triphosphate tripolyhydrolase (NTPTP1), EC 3.1.5.1
   DGTP + H2O → Deoxyguanosine + Inorganic triphosphate  (cytosol)
   Genes: WP_012909876.1 or WP_012912849.1

83. Ribonucleoside-diphosphate reductase (UDP) (RNDR4), EC 1.17.4.1
   Reduced thioredoxin + UDP → DUDP + H2O + Oxidized thioredoxin  (cytosol)
   Genes: WP_012909532.1 or WP_012910521.1 or (WP_012910220.1 and WP_012910221.1)

84. Uridylate kinase (dUMP) (URIDK2r), EC 2.7.4.9
   ATP + DUMP ⇌ ADP + DUDP  (cytosol)
   Genes: WP_012909904.1 or WP_012911034.1

85. Ribonucleoside triphosphate reductase  ATP (RNTR1), EC 1.17.4.2
   ATP + Reduced thioredoxin → DATP + H2O + Oxidized thioredoxin  (cytosol)
   Genes: WP_081441391.1 or WP_081441447.1

86. Ribonucleoside triphosphate reductase  GTP (RNTR2), EC 1.17.4.2
   GTP + Reduced thioredoxin → DGTP + H2O + Oxidized thioredoxin  (cytosol)
   Genes: WP_081441391.1 or WP_081441447.1

87. Thymidylate synthase (TMDS), EC 2.1.1.45
   DUMP + 5,10-Methylenetetrahydrofolate → 7,8-Dihydrofolate + DTMP  (cytosol)
   Genes: WP_012910253.1 or WP_012910753.1

88. DTMP kinase (DTMPK), EC 2.7.4.9
   ATP + DTMP ⇌ ADP + DTDP  (cytosol)
   Genes: WP_012911034.1

89. Nucleoside-diphosphate kinase (ATP:dTDP) (NDPK4), EC 2.7.4.6
   ATP + DTDP ⇌ ADP + DTTP  (cytosol)
   Genes: WP_012909474.1

90. 5'-nucleotidase (dTMP) (NTD5), EC 3.1.3.89
   DTMP + H2O → Phosphate + Thymidine  (cytosol)
   Genes: WP_012911743.1

91. Thymidine kinase (ATP:thymidine) (TMDK1), EC 2.7.1.21
   ATP + Thymidine → ADP + DTMP + H+  (cytosol)

Genes: WP_012911552.1, WP_012909119.1, WP_012909553.1, WP_012912926.1, WP_012912708.1, WP_012910519.1, WP_012912038.1, WP_012912535.1, WP_012913204.1, WP_012909598.1, WP_012909493.1, WP_012908970.1, WP_012909904.1, WP_012912528.1, WP_012912607.1, WP_012912051.1, WP_012909033.1, WP_012909441.1, WP_012909859.1, WP_012910594.1, WP_012912303.1, WP_012913178.1, WP_012911034.1, WP_012909615.1, WP_044181992.1, WP_012910720.1, WP_012910580.1, WP_012912714.1, WP_012913221.1, WP_012909474.1, WP_012912677.1, WP_012911743.1, WP_012912865.1, WP_012911894.1, WP_012911385.1, WP_012911016.1, WP_012909876.1, WP_012912849.1, WP_012910141.1, WP_012913431.1, WP_012913276.1, WP_012909532.1, WP_012910521.1, WP_012910220.1, WP_012910221.1, WP_081441391.1, WP_081441447.1, WP_012910253.1, WP_012910753.1, WP_012908972.1